Path2Models BMID000000140619: Streptomycin biosynthesis
Organism: Bacillus cereus F837/76
9 reactions and 14 genes.
The model assigns no subsystems; reactions are grouped by the KEGG pathway of their KEGG reaction, so a group may be only a fragment of its pathway. Arrows are two-way because the pipeline did not curate directions.

1. ATP:D-glucose 6-phosphotransferase, EC 2.7.1.1, 2.7.1.2
   H(+) + beta-D-glucose 6-phosphate(2-) + ADP ⇌ ATP + D-glucopyranose  (intracellular)
   Genes: bcf_21195
   KEGG R00299

2. dTDP-6-deoxy-L-talose:NADP+ 4-oxidoreductase, EC 1.1.1.133, 1.1.1.134
   H(+) + dTDP-4-dehydro-6-deoxy-L-mannose(2-) + NADPH ⇌ NADP(+) + dTDP-6-deoxy-beta-L-mannose  (intracellular)
   Genes: bcf_06120 or MetaCyc_GHGC_1224_MONOMER
   KEGG R02776, R02777

3. dTDP-4-dehydro-6-deoxy-D-glucose 3,5-epimerase, EC 5.1.3.13
   dTDP-4-dehydro-6-deoxy-L-mannose(2-) ⇌ dTDP-4-dehydro-6-deoxy-alpha-D-glucose  (intracellular)
   Genes: bcf_06110 or MetaCyc_GHGC_1222_MONOMER
   KEGG R06514

4. dTDPglucose 4,6-hydro-lyase, EC 4.2.1.46
   H2O + dTDP-4-dehydro-6-deoxy-alpha-D-glucose ⇌ dTDP-alpha-D-glucose  (intracellular)
   Genes: bcf_06115 or MetaCyc_GHGC_496_MONOMER or MetaCyc_GHGC_1223_MONOMER
   KEGG R06513

5. dTTP:alpha-D-glucose-1-phosphate thymidylyltransferase, EC 2.7.7.24, 2.7.7.33
   H(+) + diphosphate(3-) + dTDP-alpha-D-glucose ⇌ H(+) + dTTP(3-) + alpha-D-glucose 1-phosphate(2-)  (intracellular)
   Genes: bcf_06105 or MetaCyc_GHGC_1221_MONOMER
   KEGG R02328

6. alpha-D-Glucose 1-phosphate 1,6-phosphomutase, EC 5.4.2.2, 5.4.2.5
   beta-D-glucose 6-phosphate(2-) ⇌ alpha-D-glucose 1-phosphate(2-)  (intracellular)
   Genes: bcf_24665
   KEGG R08639

7. myo-Inositol:NAD+ 2-oxidoreductase, EC 1.1.1.18
   H(+) + NADH(2-) + 2,4,6/3,5-pentahydroxycyclohexanone ⇌ myo-inositol + NAD(+)  (intracellular)
   Genes: bcf_12575
   KEGG R01183

8. 1D-myo-Inositol 3-phosphate phosphohydrolase, EC 3.1.3.25
   H2O + 1D-myo-inositol 3-phosphate(2-) ⇌ myo-inositol + phosphate  (intracellular)
   Genes: bcf_19665 or MetaCyc_GHGC_3933_MONOMER
   KEGG R01187

9. 1D-myo-inositol-3-phosphate lyase (isomerizing), EC 5.5.1.4
   beta-D-glucose 6-phosphate(2-) ⇌ 1D-myo-inositol 3-phosphate(2-)  (intracellular)
   KEGG R07324

Genes: bcf_21195, bcf_19665, MetaCyc_GHGC_3933_MONOMER, bcf_06120, MetaCyc_GHGC_1224_MONOMER, bcf_06110, MetaCyc_GHGC_1222_MONOMER, bcf_06115, MetaCyc_GHGC_496_MONOMER, MetaCyc_GHGC_1223_MONOMER, bcf_06105, MetaCyc_GHGC_1221_MONOMER, bcf_24665, bcf_12575